Phospholipid Biosynthesis CL(14:1(9Z)/16:0/18:1(11Z)/18:1(11Z)) (PW760316)

Organism: Escherichia coli
Category: Metabolic

Description:
Phospholipids are membrane components in E. coli. The major phospholipids of E. coli are phosphatidylethanolamine, phosphatidylglycerol and cardiolipin. All phospholipids contain sn-glycerol-3-phosphate esterified with fatty acids at the sn-1 and sn-2 positions. The reaction starts from a glycerone phosphate (dihydroxyacetone phosphate) produced in glycolysis. The glycerone phosphate is transformed to a sn-glycerol 3-phosphate (glycerol 3 phosphate) by NADPH driven glycerol-3-phosphate dehydrogenase. Sn-glycerol 3-phosphate is transformed to a 1-acyl-sn-glycerol 3-phosphate(1-oleyl-2-lyso-phosphatidate , 1-palmitoylglycerol 3-phosphate , 1-stearoyl-sn-glycerol 3-phosphate). This can be achieve by a sn-glycerol-3-phosphate 1-0-acyltransferase that interacts either with a long-chain acyl-CoA or with an acyl-[acp]. The 1-acyl-sn-glycerol 3-phosphate is transformed into a 1,2-diacyl-sn-glycerol 3-phosphate through a 1-acylglycerol-3-phosphate O-acyltransferase. This compound is then converted into a CPD-diacylglycerol through a CTP (phosphatidate cytididyltransferase. CPD-diacylglycerol can be transformed either to a L-1-phosphatidylserine or a L-1-phosphatidylglycerol-phosphate through a phosphatidylserine synthase or a phosphatidylglycerophosphate synthase respectively. The L-1-phosphatidylserine transforms into L-1-phosphatidylethanolamine through a phosphatidylserine decarboxylase, o the other hand L-1-phosphatidylglycerol-phosphate gets transformed into a L-1-phosphatidyl-glycerol through a phosphatidylglycerophosphatase. These 2 products combines produce a cardiolipin and a ethanolamine. The L-1 phosphatidyl-glycerol can also interact with cardiolipin synthase resulting in a glycerol and a cardiolipin.

References:
PMID 26443744